Pseudomonas_aeruginosa_W25637_SEED_model (liaochen1988/Source_code_for_Pseudomonas_Metabolomics_Paper): Biotin metabolism
Organism: Pseudomonas aeruginosa
4 reactions and 4 genes.
The model file names no subsystems; reactions are grouped by the subsystem or pathway that their identifiers have in BiGG, VMH, KEGG or MetaCyc, so a group may be only a fragment of its pathway.

1. Biotinyl-5'-AMP:apo-[carboxylase] ligase (AMP-forming) (rxn06864_c0), EC 6.3.4.10, 6.3.4.11, 6.3.4.15
   Biotinyl-5-AMP + Apo-[carboxylase] ⇌ AMP + H+ + Holo-[carboxylase]  (cytosol_0)
   Genes: fig|287.6634.peg.534 or fig|287.6634.peg.4820

2. Biotin:CoA ligase (AMP-forming) (rxn00792_c0), EC 6.2.1.11, 6.3.4.10, 6.3.4.11
   PPi + Biotinyl-5-AMP → ATP + BIOT  (cytosol_0)
   Genes: fig|287.6634.peg.4820 or fig|287.6634.peg.534

3. 6 Carboxyhexanoyl CoA L alanine C carboxyhexanoyltransferase decarboxylating (rxn02297_c0), EC 2.3.1.47
   L-Alanine + H+ + Pimeloyl-CoA → CoA + CO2 + 8-Amino-7-oxononanoate  (cytosol_0)
   Genes: fig|287.6634.peg.542

4. S-Adenosyl-L-methionine:8-amino-7-oxononanoate aminotransferase (rxn02312_c0), EC 2.6.1.62
   S-Adenosyl-L-methionine + 8-Amino-7-oxononanoate ⇌ 7-8-Diaminononanoate + S-Adenosyl-4-methylthio-2-oxobutanoate  (cytosol_0)
   Genes: fig|287.6634.peg.456

Genes: fig|287.6634.peg.534, fig|287.6634.peg.4820, fig|287.6634.peg.456, fig|287.6634.peg.542